Universal-model-MNXref-all (YunliEricHsieh/IMIC): Reactions with no subsystem (part 107 of 226)
Organism: an organism or community that the file does not name
64337 reactions.

29452. MNXR163617_c
   Phosphatidyl-myo-inositol dimannoside + Acyl-CoA <-> Triacylated phosphatidyl-myo-inositol dimannoside + CoA  (cytosol)

29453. MNXR163591_c
   Tetraacylated phosphatidyl-myo-inositol dimannoside + GDP-D-mannose <-> Tetraacylated phosphatidyl-myo-inositol trimannoside + GDP  (cytosol)

29454. MNXR163613_c
   GDP + Phosphatidyl-myo-inositol monomannoside <-> 1-Phosphatidyl-D-myo-inositol + GDP-D-mannose  (cytosol)

29455. MNXR148122_c
   1D-myo-inositol 1,2-cyclic phosphate + 1,2-Diacyl-sn-glycerol <-> 1-Phosphatidyl-D-myo-inositol  (cytosol)

29456. MNXR163432_c
   1-Phosphatidyl-1D-myo-inositol 4-phosphate + H2O <-> 1-Phosphatidyl-D-myo-inositol + phosphate  (cytosol)

29457. MNXR163443_c
   GDP + 2-O-(alpha-D-Mannosyl)-1-phosphatidyl-1D-myo-inositol <-> GDP-alpha-D-mannose + 1-Phosphatidyl-D-myo-inositol  (cytosol)

29458. MNXR159826_c
   Mannosyl N acetylglucosamyl undecaprenyl diphosphate + GDP <-> N-acetyl-alpha-D-glucosaminyl-di-trans,octa-cis-undecaprenyl diphosphate + GDP-alpha-D-mannose  (cytosol)

29459. MNXR157968_c
   Cytoplasmic O antigen group O:54 partial repeat unit (1) on undecaprenyl diphosphate carrier + UDP <-> N-acetyl-alpha-D-glucosaminyl-di-trans,octa-cis-undecaprenyl diphosphate + UDP-N-acetyl-alpha-D-mannosaminouronate  (cytosol)

29460. MNXR162584_c
   GDP D rhamnose + N-acetyl-alpha-D-glucosaminyl-di-trans,octa-cis-undecaprenyl diphosphate <-> Rhamnosyl alpha 1 3 N acetyl glucosamine undecaprenyl diphosphate + GMP  (cytosol)

29461. MNXR162585_c
   3n Rhamnosyl alfa 1 3 N acetyl glucosamine undecaprenyl diphosphate + 2 GMP <-> 2 GDP D rhamnose + Rhamnosyl alpha 1 3 N acetyl glucosamine undecaprenyl diphosphate  (cytosol)

29462. MNXR121286_c
   diphosphate + GMP + a spliced tRNA <-> GTP + an [RNA]-3'-ribonucleoside-2',3'-cyclophosphate + a 3'-half-tRNA molecule with a 5'-OH end + H2O  (cytosol)

29463. MNXR123191_c
   a ligated tRNA with a 2'-5' linkage <-> an [RNA]-3'-ribonucleoside-2',3'-cyclophosphate + a 3'-half-tRNA molecule with a 5'-OH end  (cytosol)

29464. MNXR164498_c
   an [RNA]-3'-ribonucleoside-2',3'-cyclophosphate + a 3'-half-tRNA molecule with a 5'-OH end <-> RNA  (cytosol)

29465. MNXR131096_c
   UDP-N-acetylmuramoyl-L-alanyl-D-glutamyl-L-ornithyl-D-alanyl-D-alanine + L-Analyl-RNA <-> UDP-N-acetylmuramoyl-L-alanyl-D-glutamyl-N6-(L-alanyl)-L-ornithyl-D- alanyl-D-alanine + RNA  (cytosol)

29466. MNXR131099_c
   UDP-N-acetylmuramoyl-L-alanyl-D-glutamyl-L-ornithyl-D-alanyl-D-alanine + L-Alanyl-tRNA(Ala) <-> UDP-N-acetylmuramoyl-L-alanyl-D-glutamyl-N6-(L-alanyl)-L-ornithyl-D- alanyl-D-alanine + a tRNAAla  (cytosol)

29467. MNXR147980_c
   L-alanine + ATP + a tRNAAla <-> diphosphate + AMP + L-Alanyl-tRNA  (cytosol)

29468. MNXR146870_c
   Protein <-> L-Alanyl-tRNA  (cytosol)

29469. MNXR150412_c
   beta-D-GlcNAc-(1->4)-Mur2Ac(oyl-L-Ala-gamma-D-Glu-L-Lys-D-Ala-D-Ala)-di-trans,octa-cis-undecaprenyl diphosphate + L-Alanyl-tRNA <-> Undecaprenyl-diphospho-N-acetylmuramoyl-(N-acetylglucosamine)-L-alanyl-gamma-D-glutamyl-L-lysyl-(L-alanyl)-D-alanyl-D-alanine + a tRNAAla  (cytosol)

29470. MNXR150413_c
   beta-D-GlcNAc-(1->4)-Mur2Ac(oyl-L-Ala-gamma-D-Glu-L-Lys-D-Ala-D-Ala)-di-trans,octa-cis-undecaprenyl diphosphate + L-Alanyl-tRNA <-> Undecaprenyl-diphospho-N-acetylmuramoyl-(N-acetylglucosamine)-L-alanyl-gamma-D-glutamyl-L-lysyl-(L-alanyl)-D-alanyl-D-alanine + a tRNAAla  (cytosol)

29471. MNXR150414_c
   Undecaprenyl-diphospho-N-acetylmuramoyl-(N-acetylglucosamine)-L-alanyl-gamma-D-glutamyl-L-lysyl-(L-alanyl-L-alanyl)-D-alanyl-D-alanine + a tRNAAla <-> L-Alanyl-tRNA + Undecaprenyl-diphospho-N-acetylmuramoyl-(N-acetylglucosamine)-L-alanyl-gamma-D-glutamyl-L-lysyl-(L-alanyl)-D-alanyl-D-alanine  (cytosol)

29472. MNXR150415_c
   Undecaprenyl-diphospho-N-acetylmuramoyl-(N-acetylglucosamine)-L-alanyl-gamma-D-glutamyl-L-lysyl-(L-alanyl-L-alanyl)-D-alanyl-D-alanine + a tRNAAla <-> L-Alanyl-tRNA + Undecaprenyl-diphospho-N-acetylmuramoyl-(N-acetylglucosamine)-L-alanyl-gamma-D-glutamyl-L-lysyl-(L-alanyl)-D-alanyl-D-alanine  (cytosol)

29473. MNXR146871_c
   Protein <-> L-Alanyl-tRNA  (cytosol)

29474. MNXR147981_c
   L-alanine + ATP + a tRNAAla <-> diphosphate + AMP + L-Alanyl-tRNA  (cytosol)

29475. MNXR179654_c
   L-Alanine_biomass + a tRNAAla <-> L-Alanyl-tRNA  (cytosol)

29476. MNXR179958_c
   C00041_biomass + a tRNAAla <-> L-Alanyl-tRNA  (cytosol)

29477. MNXR182923_c
   Phosphatidylglycerol + L-Alanyl-tRNA <-> 1,2-diacyl-sn-glycero-3-phospho-1'-(3'-O-L-alanyl)-sn-glycerol + a tRNAAla  (cytosol)

29478. MNXR152941_c
   L-alanine + ATP + a tRNAAla <-> diphosphate + AMP + L-alanyl-tRNA(ala)  (cytosol)

29479. MNXR183897_c
   diphosphate + AMP + L-methionyl-tRNAfmet <-> ATP + L-methionine + a tRNAAla  (cytosol)

29480. MNXR145177_c
   L-homocysteine + S-Methyl-L-methionine <-> 2 L-methionine  (cytosol)

29481. MNXR145359_c
   ATP + L-serine + L-methionine <-> ADP + Ser Met + phosphate  (cytosol)

29482. MNXR145360_c
   ATP + L-serine + L-methionine <-> ADP + Ser-Met + phosphate  (cytosol)

29483. MNXR145363_c
   ATP + 2 L-methionine <-> ADP + Met + phosphate  (cytosol)

29484. MNXR145364_c
   ATP + 2 L-methionine <-> ADP + Met-Met + phosphate  (cytosol)

29485. MNXR145371_c
   ATP + L-methionine + L-phenylalanine <-> ADP + Met Phe + phosphate  (cytosol)

29486. MNXR145372_c
   ATP + L-methionine + L-phenylalanine <-> ADP + Met-Phe + phosphate  (cytosol)

29487. MNXR145377_c
   ATP + L-methionine + L-tyrosine <-> ADP + Met Tyr + phosphate  (cytosol)

29488. MNXR145378_c
   ATP + L-methionine + L-tyrosine <-> ADP + Met-Tyr + phosphate  (cytosol)

29489. MNXR145393_c
   L-histidine + ATP + L-methionine <-> ADP + Met His + phosphate  (cytosol)

29490. MNXR145394_c
   L-histidine + ATP + L-methionine <-> ADP + Met-His + phosphate  (cytosol)

29491. MNXR145597_c
   diphosphate + AMP + L-Methionyl-tRNA (Met) <-> ATP + L-methionine + elongator tRNAMet  (cytosol)

29492. MNXR145598_c
   diphosphate + AMP + L-Methionyl-tRNA <-> ATP + L-methionine + elongator tRNAMet  (cytosol)

29493. MNXR145599_c
   diphosphate + AMP + L-Methionyl-tRNA(Met) <-> ATP + L-methionine + elongator tRNAMet  (cytosol)

29494. MNXR145600_c
   diphosphate + AMP + L-Methionyl-tRNA <-> ATP + L-methionine + elongator tRNAMet  (cytosol)

29495. MNXR145603_c
   tetrahydropteroyltri-L-glutamate + L-methionine <-> L-homocysteine + 5-methyltetrahydropteroyltri-L-glutamate  (cytosol)

29496. MNXR131673_c
   L-homocysteine + phosphate <-> O-phospho-L-homoserine + sulfanediyl group  (cytosol)

29497. MNXR131888_c
   O-phospho-L-homoserine + L-cysteine methyl ester <-> S-(L-2-Amino-2-methoxycarbonyl)-L-homocysteine + phosphate  (cytosol)

29498. MNXR131889_c
   mercaptoethanol + O-phospho-L-homoserine <-> L-ethionine + phosphate  (cytosol)

29499. MNXR133913_c
   NADH + 4-Ethylthio-2-oxobutanoate + NH4(+) <-> L-ethionine + NAD(+) + H2O  (cytosol)

29500. MNXR132839_c
   NADH + 5-Hydroxynicotinic acid + O2 <-> N-Acetyl-DL-aspartic acid + NAD(+)  (cytosol)

29501. MNXR132939_c
   H(+) + NADH + glyceraldehyde <-> NAD(+) + glycerol  (cytosol)

29502. MNXR101332_c
   (9Z)-octadecenoate + glycerol <-> 1-monoacylglycerol (18:1(9Z)) + H2O  (cytosol)

29503. MNXR155532_c
   1,2-Diacyl-sn-glycerol(18:1(9Z)/18:3(9Z,12Z,15Z)) + H2O <-> (9Z,12Z,15Z)-octadecatrienoate + 1-monoacylglycerol (18:1(9Z))  (cytosol)

29504. MNXR150096_c
   Lecithin + H2O <-> 2-Lysolecithin + (9Z,12Z,15Z)-octadecatrienoate  (cytosol)

29505. MNXR147520_c
   Lecithin + 3beta-Hydroxysterol <-> 2-Lysolecithin + Steryl ester  (cytosol)

29506. MNXR147788_c
   2-Lysolecithin + H2O <-> sn-glycerol 3-phosphocholine + Carboxylic acid  (cytosol)

29507. MNXR147217_c
   Lecithin + 2 H2O <-> sn-glycerol 3-phosphocholine + 2 Carboxylic acid  (cytosol)

29508. MNXR147779_c
   2-Acyl-sn-glycero-3-phosphocholine + H2O <-> sn-glycerol 3-phosphocholine + Fatty acid  (cytosol)

29509. MNXR147780_c
   a 2-acyl-sn-glycero-3-phosphocholine + H2O <-> sn-glycerol 3-phosphocholine + a carboxylate  (cytosol)

29510. MNXR147781_c
   sn-glycerol 3-phosphocholine + Carboxylic acid <-> 3-Lysolecithin + H2O  (cytosol)

29511. MNXR147227_c
   Lecithin + H2O <-> 3-Lysolecithin + Carboxylic acid  (cytosol)

29512. MNXR147236_c
   Lecithin + CoA <-> Acyl-CoA + 3-Lysolecithin  (cytosol)

29513. MNXR147278_c
   CoA + 1,2-Diacyl-sn-glycerol <-> Acyl-CoA + 2-Glyceride  (cytosol)

29514. MNXR147350_c
   Ceramide + CoA <-> sphing-4-enine + Acyl-CoA  (cytosol)

29515. MNXR129600_c
   (9Z)-octadecenoate + sphing-4-enine <-> N-Oleoyl-D-sphingosine + H2O  (cytosol)

29516. MNXR129930_c
   (9Z)-octadecenoyl-CoA + sphing-4-enine <-> H(+) + N-Oleoyl-D-sphingosine + CoA  (cytosol)

29517. MNXR129934_c
   dodecanoyl-CoA + sphing-4-enine <-> N-Lauroyl-D-sphingosine + CoA  (cytosol)

29518. MNXR131498_c
   sphing-4-enine + N-[12-(7-Nitrobenzo-2-oxa-1,3-diazolyl)amino]dodecanoic acid <-> D-Erythro-dodecanoyl-7-nitrobenz-2-oxa-1,3-diazolylceramide + H2O  (cytosol)

29519. MNXR132343_c
   sphing-4-enine + (11Z)-eicosenoate <-> Gondoylsphingosine + H2O  (cytosol)

29520. MNXR132345_c
   sphing-4-enine + (15Z)-tetracosenoate <-> N-(15Z-tetracosenoyl)-sphing-4-enine + H2O  (cytosol)

29521. MNXR167268_c
   (15Z)-tetracosenoyl-CoA + sphing-4-enine <-> H(+) + N-(15Z-tetracosenoyl)-sphing-4-enine + CoA  (cytosol)

29522. MNXR168647_c
   H(+) + N-(15Z-tetracosenoyl)-sphing-4-enine + phosphocholine <-> N-(15Z-tetracosenoyl)sphing-4-enine-1-phosphocholine + H2O  (cytosol)

29523. MNXR171087_c
   N-(15Z-tetracosenoyl)-sphing-4-enine + 25-substituted-cholesteryl beta-D-glucoside <-> beta-D-glucosyl-N-(15Z-tetracosenoyl)-sphing-4E-enine + 25-substituted-cholesterol  (cytosol)

29524. MNXR171085_c
   N-octadecanoylsphing-4-enine + 25-substituted-cholesteryl beta-D-glucoside <-> beta-D-glucosyl-(1<->1)-N-octadecanoylsphing-4-enine + 25-substituted-cholesterol  (cytosol)

29525. MNXR171284_c
   D-glucose + N-octadecanoylsphing-4-enine <-> beta-D-glucosyl-(1<->1)-N-octadecanoylsphing-4-enine + H2O  (cytosol)

29526. MNXR171086_c
   N-(9Z-octadecenoyl)-sphing-4-enine + 25-substituted-cholesteryl beta-D-glucoside <-> beta-D-glucosyl-N-(9Z-octadecenoyl)-sphing-4E-enine + 25-substituted-cholesterol  (cytosol)

29527. MNXR171091_c
   N-(9Z-octadecenoyl)-sphing-4-enine + cholesteryl 3-beta-D-glucoside <-> beta-D-glucosyl-N-(9Z-octadecenoyl)-sphing-4E-enine + cholesterol  (cytosol)

29528. MNXR158721_c
   tetradecanoyl-CoA + cholesterol <-> CoA + Cholest-5-En-3Beta-Yl Tetradecanoate  (cytosol)

29529. MNXR158768_c
   H(+) + tetradecanoate + cholesterol <-> Cholest-5-En-3Beta-Yl Tetradecanoate + H2O  (cytosol)

29530. MNXR158722_c
   9E-Tetradecenoyl Coenzyme A + cholesterol <-> CE(14:1(9Z)) + CoA  (cytosol)

29531. MNXR158769_c
   H(+) + (9Z)-tetradecenoate + cholesterol <-> CE(14:1(9Z)) + H2O  (cytosol)

29532. MNXR158723_c
   Cis-Myrist-7-Enoyl Coenzyme A + cholesterol <-> Cholesterol-Ester-7-Tetrade + CoA  (cytosol)

29533. MNXR158770_c
   Cholesterol-Ester-7-Tetrade + H2O <-> cis-tetradec-7-enoic acid + cholesterol  (cytosol)

29534. MNXR158259_c
   Cis-Myrist-7-Enoyl Coenzyme A + diphosphate + AMP <-> cis-tetradec-7-enoic acid + ATP + CoA  (cytosol)

29535. MNXR158260_c
   Cis-Myrist-7-Enoyl Coenzyme A + H2O <-> cis-tetradec-7-enoic acid + CoA  (cytosol)

29536. MNXR158724_c
   Cholesterol-Ester-5-Tetra + CoA <-> (5Z)-tetradecenoyl-CoA + cholesterol  (cytosol)

29537. MNXR154332_c
   (2E,5Z)-tetradecadienoyl-CoA + FADH2 <-> (5Z)-tetradecenoyl-CoA + FAD  (cytosol)

29538. MNXR158262_c
   H(+) + diphosphate + (5Z)-tetradecenoyl-CoA + AMP <-> ATP + cis-tetradec-5-enoic acid + CoA  (cytosol)

29539. MNXR158263_c
   (5Z)-tetradecenoyl-CoA + H2O <-> cis-tetradec-5-enoic acid + CoA  (cytosol)

29540. MNXR158771_c
   Cholesterol-Ester-5-Tetra + H2O <-> cis-tetradec-5-enoic acid + cholesterol  (cytosol)

29541. MNXR158725_c
   cholesterol + pentadecanoyl-CoA <-> CoA + Cholest-5-En-3B-Yl (Pentadecanoate)  (cytosol)

29542. MNXR158772_c
   H(+) + pentadecanoate + cholesterol <-> Cholest-5-En-3B-Yl (Pentadecanoate) + H2O  (cytosol)

29543. MNXR158726_c
   Cholesterol-Ester-7-Hexa + CoA <-> (7Z)-hexadecenoyl-CoA + cholesterol  (cytosol)

29544. MNXR154339_c
   (2E,7Z)-hexadecadienoyl-CoA + FADH2 <-> (7Z)-hexadecenoyl-CoA + FAD  (cytosol)

29545. MNXR157349_c
   H(+) + NADH + acetyl-CoA + H2O2 + 5-Tetradecenoyl Coenzyme A <-> (7Z)-hexadecenoyl-CoA + CoA + O2 + NAD(+) + H2O  (cytosol)

29546. MNXR157368_c
   H(+) + NADH + (7Z)-hexadecenoyl-CoA + acetyl-CoA + H2O2 <-> (9Z)-octadecenoyl-CoA + CoA + O2 + NAD(+) + H2O  (cytosol)

29547. MNXR130551_c
   2 H(+) + (2E,9Z)-octadecadienoyl-CoA + FADH2 <-> FAD + (9Z)-octadecenoyl-CoA  (cytosol)

29548. MNXR131203_c
   (9Z)-octadecenoyl-CoA + 1-Acyl-sn-glycero-3-phosphoethanolamine <-> 1-Acyl-2-oleoyl-sn-glycero-3-phosphoethanolamine + CoA  (cytosol)

29549. MNXR132782_c
   (2E,9Z)-octadecadienoyl-CoA + H2O2 <-> (9Z)-octadecenoyl-CoA + O2  (cytosol)

29550. MNXR135910_c
   (2E)-octadecenoyl-CoA <-> (9Z)-octadecenoyl-CoA  (cytosol)

29551. MNXR136039_c
   (9Z)-octadecenoyl-CoA + O2 + NADPH <-> NADP(+) + Octadecynoyl-CoA + 2 H2O  (cytosol)

29552. MNXR133471_c
   alpha-D-galactose 6-phosphate + NADP(+) <-> 6-Phospho-D-galactono-1,5-lactone + NADPH  (cytosol)

29553. MNXR133480_c
   NADH + 6-Phospho-D-galactono-1,5-lactone <-> alpha-D-galactose 6-phosphate + NAD(+)  (cytosol)

29554. MNXR133846_c
   alpha-D-galactose 6-phosphate + 2-nitrophenol <-> o-Nitrophenyl beta-D-galactopyranoside 6-phosphate + H2O  (cytosol)

29555. MNXR195238_c
   2-nitrophenyl beta-D-galactoside + Protein N-phosphohistidine <-> o-Nitrophenyl beta-D-galactopyranoside 6-phosphate + Protein histidine  (cytosol)

29556. MNXR151918_c
   Protein histidine + L-ascorbate 6-phosphate <-> L-ascorbate + Protein N(pi)-phospho-L-histidine  (cytosol)

29557. MNXR141532_c
   L-galactono-1,4-lactone + 1,4-benzoquinone <-> H(+) + hydroquinone + L-ascorbate  (cytosol)

29558. MNXR133773_c
   H(+) + NADH + 1,4-benzoquinone <-> hydroquinone + NAD(+)  (cytosol)

29559. MNXR134192_c
   4 hydroquinone + 2 H2O <-> 4 catechol + O2  (cytosol)

29560. MNXR134232_c
   nitrite + NADP(+) + catechol + H2O <-> 2-nitrophenol + O2 + NADPH  (cytosol)

29561. MNXR131339_c
   beta-D-glucose 6-phosphate + 2-nitrophenol <-> 2-Nitrophenyl 6-phospho-beta-D-glucoside + H2O  (cytosol)

29562. MNXR131466_c
   D-maltose + 2-nitrophenol <-> o-Nitrophenylmaltoside + H2O  (cytosol)

29563. MNXR132444_c
   D-maltose + 2-nitrophenol <-> o-Nitrophenyl-alpha-maltoside + H2O  (cytosol)

29564. MNXR133313_c
   H(+) + beta-D-galactose + 2-nitrophenol <-> 2-nitrophenyl beta-D-galactoside + H2O  (cytosol)

29565. MNXR133443_c
   2-Nitrophenyl-beta-D-xylopyranoside + H2O <-> H(+) + 2-nitrophenol + aldehydo-D-xylose  (cytosol)

29566. MNXR133616_c
   H(+) + 1,5-anhydro-D-fructose + 2-nitrophenol <-> o-Nitrophenyl-alpha-D-glucopyranoside  (cytosol)

29567. MNXR133787_c
   beta-D-glucose + 2-nitrophenol <-> o-Nitrophenyl-beta-D-glucopyranoside + H2O  (cytosol)

29568. MNXR133985_c
   D-glucose 6-phosphate + 2-nitrophenol <-> o-Nitrophenyl beta-D-glucopyranoside 6-phosphate + H2O  (cytosol)

29569. MNXR133429_c
   2,5-Dinitrophenyl-beta-D-xylopyranoside + H2O <-> 2,5-dinitrophenol + aldehydo-D-xylose  (cytosol)

29570. MNXR131335_c
   beta-D-glucose 6-phosphate + 2,5-dinitrophenol <-> 2,5-Dinitrophenyl 6-phospho-beta-D-glucoside + H2O  (cytosol)

29571. MNXR132161_c
   beta-D-galactose + 2,5-dinitrophenol <-> 2,5-Dinitrophenyl-beta-D-galactopyranoside + H2O  (cytosol)

29572. MNXR133086_c
   2,5-Dinitrophenyl-beta-D-xylopyranoside + H2O <-> 2,5-dinitrophenol + beta-D-xylose  (cytosol)

29573. MNXR133530_c
   1,5-anhydro-D-fructose + 2,5-dinitrophenol <-> 2,5-Dinitrophenyl-alpha-D-glucopyranoside  (cytosol)

29574. MNXR115351_c
   oligosaccharide with beta-D-xylopyranosyl-(1->4)-alpha-D-xylopyranose at the reducing end + beta-D-xylose <-> oligosaccharide with beta-D-xylopyranosyl-(1->4)-beta-D-xylopyranosyl-(1->4)-beta-D-xylopyranose at the reducing end + H2O  (cytosol)

29575. MNXR130678_c
   4-o-Methoxyphenyl-beta-D-xylopyranoside + H2O <-> beta-D-xylose + guaiacol  (cytosol)

29576. MNXR133090_c
   2-Naphthyl-beta-D-xylopyranoside + H2O <-> 2-naphthol + beta-D-xylose  (cytosol)

29577. MNXR130537_c
   2-Naphthyl phenyl phosphonate + H2O <-> 2-naphthol + Phenyl phosphonate  (cytosol)

29578. MNXR130539_c
   Chloromethylphosphonate + 2-naphthol <-> 2-Naphthyl chloromethylphosphonate + H2O  (cytosol)

29579. MNXR133260_c
   2-naphthyl dihydrogen phosphate + H2O <-> 2 H(+) + 2-naphthol + phosphate  (cytosol)

29580. MNXR194626_c
   H(+) + adenosine 3',5'-bisphosphate + 2-naphthyl sulfate <-> 3'-phosphoadenylyl sulfate + 2-naphthol  (cytosol)

29581. MNXR180146_c
   adenosine 3',5'-bisphosphate + indol-3-yl-acetothiohydroxamate-O-sulfonate <-> 3'-phosphoadenylyl sulfate + desulfoglucobrassicin  (cytosol)

29582. MNXR180494_c
   diphosphate + 3'-phosphoadenylyl sulfate + ADP <-> 2 ATP + sulfate  (cytosol)

29583. MNXR149006_c
   Galactosylceramide + sulfate <-> Sulfatide + H2O  (cytosol)

29584. MNXR151174_c
   sulfate + Cerebroside <-> Sulfatide + H2O  (cytosol)

29585. MNXR175357_c
   sulfate + A-GALACTOSYLCERAMIDE <-> Sulfatide + H2O  (cytosol)

29586. MNXR185380_c
   adenosine 3',5'-bisphosphate + Sulfatide <-> 3'-phosphoadenylyl sulfate + Cerebrosides  (cytosol)

29587. MNXR180495_c
   3'-phosphoadenylyl sulfate + 2 glutathione <-> sulfite + AMP + glutathione disulfide  (cytosol)

29588. MNXR147085_c
   thiosulfate <-> H(+) + sulfur + sulfite  (cytosol)

29589. MNXR122180_c
   sulfur + a sulfur-binding protein <-> a sulfurylated sulfur-binding protein  (cytosol)

29590. MNXR138150_c
   (4R,5S)-dethiobiotin + sulfur <-> biotin  (cytosol)

29591. MNXR123280_c
   biotin + an oxidized thioredoxin + H2O <-> biotinate sulfoxide + a reduced thioredoxin  (cytosol)

29592. MNXR177719_c
   biotin + Ox-Thioredoxin + H2O <-> biotinate sulfoxide + Red-Thioredoxin  (cytosol)

29593. MNXR96325_c
   H(+) + NADH + biotinate sulfoxide <-> biotin + NAD(+) + H2O  (cytosol)

29594. MNXR131381_c
   H(+) + 6-Aminoquinoline + biotin <-> Biotinyl-6-aminoquinoline + H2O  (cytosol)

29595. MNXR134853_c
   carboxybiotin + ADP + phosphate + H2O <-> ATP + biotin + hydrogencarbonate  (cytosol)

29596. MNXR134854_c
   carboxybiotin + acetyl-CoA <-> malonyl-CoA + biotin  (cytosol)

29597. MNXR114274_c
   3 H(+) + 3 malonyl-CoA <-> 3 CO2 + 1,3,5-trihydroxybenzene + 3 CoA  (cytosol)

29598. MNXR134429_c
   1,3,5-trihydroxybenzene <-> 1,2,3-trihydroxybenzene  (cytosol)

29599. MNXR134139_c
   1,2,3-trihydroxybenzene + 2 H2O2 <-> 2 H(+) + (Z)-5-oxohex-2-enedioate + 2 H2O  (cytosol)

29600. MNXR148067_c
   1,2,3-trihydroxybenzene + O2 <-> 2 H(+) + (Z)-5-oxohex-2-enedioate  (cytosol)

29601. MNXR148440_c
   H(+) + NH4(+) + (Z)-5-oxohex-2-enedioate <-> 2-Aminomuconate + H2O  (cytosol)

29602. MNXR147467_c
   NADH + 2-Aminomuconate + H2O <-> 2-oxoadipate + NH4(+) + NAD(+)  (cytosol)

29603. MNXR131427_c
   glutarate + CO2 + Procollagen trans-4-hydroxy-L-proline <-> 2-oxoadipate + O2 + Procollagen L-proline  (cytosol)

29604. MNXR132500_c
   Unknown + 4-(2-aminophenyl)-2,4-dioxobutanoate <-> 2-oxoadipate + L-kynurenine  (cytosol)

29605. MNXR133738_c
   glutarate + CO2 + ferrocyanide <-> 2-oxoadipate + ferricyanide + H2O  (cytosol)

29606. MNXR139924_c
   H(+) + NADH + (3E)-2-oxohex-3-enedioate <-> 2-oxoadipate + NAD(+)  (cytosol)

29607. MNXR147468_c
   H(+) + NADH + (2Z,4E)-2-aminomuconate + H2O <-> 2-oxoadipate + NH4(+) + NAD(+)  (cytosol)

29608. MNXR152976_c
   2-oxoadipate + NADP(+) + NH4(+) <-> 2-Aminomuconate + NADPH + H2O  (cytosol)

29609. MNXR151081_c
   H(+) + NADH + 2-Aminomuconate <-> 2-aminomuconate 6-semialdehyde + NAD(+) + H2O  (cytosol)

29610. MNXR103449_c
   picolinic acid + H2O <-> 2-aminomuconate 6-semialdehyde  (cytosol)

29611. MNXR149213_c
   2-aminophenol + O2 <-> 2-aminomuconate 6-semialdehyde  (cytosol)

29612. MNXR151082_c
   2 H(+) + NADH + (2Z,4E)-2-aminomuconate <-> 2-aminomuconate 6-semialdehyde + NAD(+) + H2O  (cytosol)

29613. MNXR189778_c
   H(+) + (2Z,4Z)-2-amino-3-carboxymuconate 6-semialdehyde <-> CO2 + 2-aminomuconate 6-semialdehyde  (cytosol)

29614. MNXR189779_c
   H(+) + 2-amino-3-carboxymuconate 6-semialdehyde <-> CO2 + 2-aminomuconate 6-semialdehyde  (cytosol)

29615. MNXR132949_c
   2 H(+) + NADH + docosanoate <-> docosanal + NAD(+) + H2O  (cytosol)

29616. MNXR181427_c
   H(+) + docosanal + NADPH <-> NADP(+) + docosan-1-ol  (cytosol)

29617. MNXR181428_c
   H(+) + NADH + docosanal <-> docosan-1-ol + NAD(+)  (cytosol)

29618. MNXR182467_c
   docosanal + H2O2 <-> docosan-1-ol + O2  (cytosol)

29619. MNXR182480_c
   docosan-1-ol <-> docosane  (cytosol)

29620. MNXR132951_c
   2 H(+) + NADH + (9Z,12Z)-octadecadienoate <-> a linoleate group + NAD(+) + H2O  (cytosol)

29621. MNXR132953_c
   NADH + Unknown <-> Dihydrophytal + NAD(+) + H2O  (cytosol)

29622. MNXR132954_c
   H(+) + NADH + 2-butenoic acid <-> crotonaldehyde + NAD(+) + H2O  (cytosol)

29623. MNXR134117_c
   H(+) + NADH + crotonaldehyde <-> crotyl alcohol + NAD(+)  (cytosol)

29624. MNXR133398_c
   H(+) + NADH + but-3-en-2-one <-> crotyl alcohol + NAD(+)  (cytosol)

29625. MNXR191505_c
   crotyl alcohol + NADP(+) <-> H(+) + crotonaldehyde + NADPH  (cytosol)

29626. MNXR193253_c
   crotonaldehyde + 2 an oxidized ferredoxin [iron-sulfur] cluster + H2O <-> (2E)-2-butenoate + 2 a reduced ferredoxin [iron-sulfur] cluster  (cytosol)

29627. MNXR192323_c
   acetyl-CoA + (2E)-2-butenoate <-> (2E)-butenoyl-CoA + acetate  (cytosol)

29628. MNXR132460_c
   (2E)-butenoyl-CoA + ATP + hydrogencarbonate <-> H(+) + ADP + (2E)-glutaconyl-CoA + phosphate  (cytosol)

29629. MNXR136842_c
   4-carboxy-3-hydroxybutanoyl-coa <-> (2E)-glutaconyl-CoA + H2O  (cytosol)

29630. MNXR153935_c
   (2E)-glutaconyl-CoA + H2O <-> 3-Hydroxy-Glutaryl Coenzyme A  (cytosol)

29631. MNXR157835_c
   H(+) + CoA + trans-glutaconate <-> (2E)-glutaconyl-CoA + H2O  (cytosol)

29632. MNXR167785_c
   glutaryl-CoA + O2 <-> (2E)-glutaconyl-CoA + H2O2  (cytosol)

29633. MNXR189496_c
   glutaryl-CoA + A <-> AH2 + (2E)-glutaconyl-CoA  (cytosol)

29634. MNXR168976_c
   [DsrC protein]-disulfide + hydrogen sulfide + 2 A + 3 H2O <-> [DsrC protein]-dithiol + 2 AH2 + sulfite  (cytosol)

29635. MNXR168978_c
   [DsrC protein]-dithiol + 2 AH2 + sulfite <-> [DsrC protein]-S-sulfanyl-L-cysteine/L-cysteine + 2 A + 3 H2O  (cytosol)

29636. MNXR168977_c
   [DsrC protein]-disulfide + hydrogen sulfide <-> [DsrC protein]-S-sulfanyl-L-cysteine/L-cysteine  (cytosol)

29637. MNXR168979_c
   [DsrC protein]-disulfide + 3 AH2 + sulfite <-> [DsrC protein]-S-sulfanyl-L-cysteine/L-cysteine + 3 A + 3 H2O  (cytosol)

29638. MNXR168980_c
   [DsrC protein]-S-sulfanyl-L-cysteine/L-cysteine + 3 A + 3 H2O <-> [DsrC protein]-S-sulfo-L-cysteine/L-cysteine + 3 AH2  (cytosol)

29639. MNXR168981_c
   [DsrC protein]-disulfide + sulfite <-> [DsrC protein]-S-sulfo-L-cysteine/L-cysteine  (cytosol)

29640. MNXR169249_c
   AH2 + a 2,3-dehydroacyl-CoA <-> A + a 2,3-saturated acyl-CoA  (cytosol)

29641. MNXR169283_c
   AH2 + O2 + (5S)-hydroxy-(6E,8Z,11Z,14Z)-eicosatetraenoate <-> A + (5S,11R)-dihydroxy-(6E,8Z,12E,14Z)-eicosatetraenoate + H2O  (cytosol)

29642. MNXR169284_c
   AH2 + O2 + (5S)-hydroxy-(6E,8Z,11Z,14Z)-eicosatetraenoate <-> A + (5S,15S)-dihydroxy-(6E,8Z,11Z,13E)-eicosatetraenoate + H2O  (cytosol)

29643. MNXR169285_c
   AH2 + O2 + (5S)-hydroxy-(6E,8Z,11Z,14Z)-eicosatetraenoate <-> A + (5S,15R)-dihydroxy-(6E,8Z,11Z,13E)-eicosatetraenoate + H2O  (cytosol)

29644. MNXR169286_c
   AH2 + (4Z,7Z,10Z,13Z,16Z,19Z)-docosahexaenoate + O2 <-> 17R-hydroxy-(4Z,7Z,10Z,13Z,15E,19Z)-docosahexaenoate + A + H2O  (cytosol)

29645. MNXR123768_c
   7(S)-hydroperoxy-17(R)-hydroxydocosahexaenoic acid <-> H(+) + 17R-hydroxy-(4Z,7Z,10Z,13Z,15E,19Z)-docosahexaenoate + O2  (cytosol)

29646. MNXR123772_c
   4(S)-hydroperoxy-17(R)-hydroxydocosahexaenoic acid <-> H(+) + 17R-hydroxy-(4Z,7Z,10Z,13Z,15E,19Z)-docosahexaenoate + O2  (cytosol)

29647. MNXR184761_c
   17R-hydroxy-(4Z,7Z,10Z,13Z,15E,19Z)-docosahexaenoate + NADP(+) + H2O <-> (4Z,7Z,10Z,13Z,15E,17R,19Z)-17-hydroperoxydocosahexaenoic acid + NADPH  (cytosol)

29648. MNXR187881_c
   H(+) + (4Z,7Z,10Z,13Z,16Z,19Z)-docosahexaenoate + O2 <-> (4Z,7Z,10Z,13Z,15E,17R,19Z)-17-hydroperoxydocosahexaenoic acid  (cytosol)

29649. MNXR169287_c
   AH2 + (4Z,7Z,10Z,13Z,16Z,19Z)-docosahexaenoate + O2 <-> A + 13-hydroxy-(4Z,7Z,10Z,14E,16Z,19Z)-docosahexaenoate + H2O  (cytosol)

29650. MNXR169290_c
   AH2 + (5Z,8Z,11Z,14Z,17Z)-eicosapentaenoate + O2 <-> A + (18R)-hydroxy-(5Z,8Z,11Z,14Z,16E)-eicosapentaenoate + H2O  (cytosol)

29651. MNXR169291_c
   AH2 + (5Z,8Z,11Z,14Z,17Z)-eicosapentaenoate + O2 <-> A + (15R)-hydroxy-(5Z,8Z,11Z,13E,17Z)-eicosapentaenoate + H2O  (cytosol)

29652. MNXR169293_c
   AH2 + (7Z,10Z,13Z,16Z,19Z)-docosapentaenoate + O2 <-> 13R-hydroxy-(7Z,10Z,14E,16Z,19Z)-docosapentaenoate + A + H2O  (cytosol)

29653. MNXR169294_c
   AH2 + (15S)-hydroperoxy-(5Z,8Z,11Z,13E)-eicosatetraenoate <-> (5Z,8Z,11Z,13E,15S)-hydroxyeicosatetraenoate + A + H2O  (cytosol)

29654. MNXR169251_c
   (5S)-hydroperoxy-(15S)-hydroxy-(6E,8Z,11Z,13E)-eicosatetraenoate <-> (5Z,8Z,11Z,13E,15S)-hydroxyeicosatetraenoate + O2  (cytosol)

29655. MNXR170122_c
   H(+) + (5Z,8Z,11Z,13E,15S)-hydroxyeicosatetraenoate + sn-glycerol 3-phosphocholine <-> 2-[(15S)-hydroxy-(5Z,8Z,11Z,13E)-eicosatetraenoyl]-sn-glycero-3-phosphocholine + H2O  (cytosol)

29656. MNXR170118_c
   AH2 + 2-(5Z,8Z,11Z,14Z)-eicosatetraenoyl-sn-glycero-3-phosphocholine + O2 <-> A + 2-[(15S)-hydroxy-(5Z,8Z,11Z,13E)-eicosatetraenoyl]-sn-glycero-3-phosphocholine + H2O  (cytosol)

29657. MNXR169457_c
   AH2 + (5Z,8Z,11Z,14Z,17Z)-eicosapentaenoate + O2 <-> (15S)-hydroxy-(5Z,8Z,11Z,13E,17Z)-eicosapentaenoate + A + H2O  (cytosol)

29658. MNXR169458_c
   AH2 + (5Z,8Z,11Z,14Z,17Z)-eicosapentaenoate + O2 <-> A + (18S)-hydroxy-(5Z,8Z,11Z,14Z,16E)-eicosapentaenoate + H2O  (cytosol)

29659. MNXR169505_c
   AH2 + prostaglandin G3 <-> A + prostaglandin H3 + H2O  (cytosol)

29660. MNXR169566_c
   AH2 + (5Z,8Z,11Z,14Z,17Z)-eicosapentaenoate + O2 <-> (11R)-hydroxy-(5Z,8Z,12E,14Z,17Z)-eicosapentaenoate + A + H2O  (cytosol)

29661. MNXR169567_c
   AH2 + (5Z,8Z,11Z,14Z)-eicosatetraenoate + O2 <-> A + (11R)-hydroxy-(5Z,8Z,12E,14Z)-eicosatetraenoate + H2O  (cytosol)

29662. MNXR169568_c
   AH2 + (5Z,8Z,11Z,14Z)-eicosatetraenoate + O2 <-> A + (15R)-hydroxy-(5Z,8Z,11Z,13E)-eicosatetraenoate + H2O  (cytosol)

29663. MNXR169569_c
   AH2 + (9Z,12Z)-octadecadienoate + O2 <-> A + 13-hydroxy-(9Z,11E)-octadecadienoate + H2O  (cytosol)

29664. MNXR169570_c
   AH2 + (9Z,12Z)-octadecadienoate + O2 <-> A + 9-hydroxy-(10E,12Z)-octadecadienoate + H2O  (cytosol)

29665. MNXR169603_c
   AH2 + 5alpha-androst-1-ene-3,17-dione <-> A + 5alpha-androstan-3,17-dione  (cytosol)

29666. MNXR169605_c
   AH2 + androsta-1,4-diene-3,17-dione <-> 5alpha-androst-1-ene-3,17-dione + A  (cytosol)

29667. MNXR193150_c
   5alpha-androst-1-ene-3,17-dione + Acceptor <-> androsta-1,4-diene-3,17-dione + a reduced unknown two electron carrier  (cytosol)

29668. MNXR173855_c
   H(+) + NADH + androsta-1,4-diene-3,17-dione + O2 <-> 9alpha-hydroxyandrosta-1,4-diene-3,17-dione + NAD(+) + H2O  (cytosol)

29669. MNXR113283_c
   9alpha-hydroxyandrosta-1,4-diene-3,17-dione <-> 3-Hydroxy-9,10-secoandrosta-1,3,5(10)-triene-9,17-dione  (cytosol)

29670. MNXR192275_c
   H(+) + FMN + 3,4-dihydroxy-9,10-secoandrosta-1,3,5(10)-triene-9,17-dione + H2O <-> FMNH2 + 3-Hydroxy-9,10-secoandrosta-1,3,5(10)-triene-9,17-dione + O2  (cytosol)

29671. MNXR191850_c
   FMN + 2 cob(I)yrinate a,c diamide <-> FMNH2 + 2 cob(II)yrinate a,c diamide  (cytosol)

29672. MNXR191851_c
   3 H(+) + FMN + 2 cob(I)yrinate a,c diamide <-> FMNH2 + 2 cob(II)yrinate a,c diamide  (cytosol)

29673. MNXR192176_c
   6 H(+) + 4 FMN + H2 + 16 ADP + 2 NH4(+) + 16 phosphate <-> 4 FMNH2 + 16 ATP + N2 + 16 H2O  (cytosol)

29674. MNXR192208_c
   FMN + an aldehyde + sulfite + H2O <-> FMNH2 + an alkanesulfonate + O2  (cytosol)

29675. MNXR192209_c
   FMN + an aldehyde + sulfite + H2O <-> FMNH2 + an alkanesulfonate + O2  (cytosol)

29676. MNXR192256_c
   FMN + (2S)-2-amino-4-deoxychorismate <-> 3 H(+) + FMNH2 + 3-(1-carboxyvinyloxy)anthranilate  (cytosol)

29677. MNXR192257_c
   FMN + (2S)-2-amino-4-deoxychorismate <-> FMNH2 + 3-(1-carboxyvinyloxy)anthranilate  (cytosol)

29678. MNXR192273_c
   FMN + ammoniodiacetate + glyoxylate + H2O <-> FMNH2 + nitrilotriacetate + O2  (cytosol)

29679. MNXR192277_c
   H(+) + FMN + (Z)-3-ureidoacrylate peracid <-> FMNH2 + uracil + O2  (cytosol)

29680. MNXR192278_c
   FMN + (Z)-2-methylureidoacrylate peracid <-> 2 H(+) + FMNH2 + thymine + O2  (cytosol)

29681. MNXR192279_c
   H(+) + FMN + (Z)-2-methylureidoacrylate peracid <-> FMNH2 + thymine + O2  (cytosol)

29682. MNXR192290_c
   FMN + (2E)-4-hydroxy-3-methylbut-2-enyl diphosphate + H2O <-> H(+) + FMNH2 + 2-C-methyl-D-erythritol 2,4-cyclic diphosphate  (cytosol)

29683. MNXR192294_c
   FMN + dibenzothiophene 5-oxide + H2O <-> 2 H(+) + FMNH2 + dibenzothiophene + O2  (cytosol)

29684. MNXR192295_c
   H(+) + FMN + dibenzothiophene 5-oxide + H2O <-> FMNH2 + dibenzothiophene + O2  (cytosol)

29685. MNXR192296_c
   FMN + dibenzothiophene 5,5-dioxide + H2O <-> 2 H(+) + FMNH2 + dibenzothiophene 5-oxide + O2  (cytosol)

29686. MNXR192297_c
   H(+) + FMN + dibenzothiophene 5,5-dioxide + H2O <-> FMNH2 + dibenzothiophene 5-oxide + O2  (cytosol)

29687. MNXR192298_c
   2 FMN + dibenzothiophene 5,5-dioxide + 2 H2O <-> 4 H(+) + 2 FMNH2 + dibenzothiophene + 2 O2  (cytosol)

29688. MNXR192299_c
   2 H(+) + 2 FMN + dibenzothiophene 5,5-dioxide + 2 H2O <-> 2 FMNH2 + dibenzothiophene + 2 O2  (cytosol)

29689. MNXR192300_c
   2 H(+) + NADH + FMNH2 + dibenzothiophene 5,5-dioxide + O2 <-> FMN + 2'-hydroxybiphenyl-2-sulfinate + NAD(+) + H2O  (cytosol)

29690. MNXR173020_c
   H(+) + CTP + FMN <-> diphosphate + Flavin cytidine dinucleotide  (cytosol)

29691. MNXR192063_c
   FMN + D-glucose <-> 3 H(+) + alpha-D-glucose 1-phosphate + riboflavin  (cytosol)

29692. MNXR145635_c
   maltopentaose + phosphate <-> alpha-maltotetraose + alpha-D-glucose 1-phosphate  (cytosol)

29693. MNXR133550_c
   alpha-maltotetraose + alpha-2-Deoxyglucose 1-phosphate <-> alpha-1,4-(2-Deoxyglucosyl)-(glucose)4 + phosphate  (cytosol)

29694. MNXR145632_c
   alpha-maltopentaose + phosphate <-> alpha-maltotetraose + D-glucopyranose 1-phosphate  (cytosol)

29695. MNXR145634_c
   maltopentaose + phosphate <-> alpha-maltotetraose + D-glucopyranose 1-phosphate  (cytosol)

29696. MNXR158868_c
   maltopentaose + H2O <-> alpha-maltotetraose + beta-D-fructose  (cytosol)

29697. MNXR158869_c
   maltopentaose + H2O <-> alpha-maltotetraose + D-glucose  (cytosol)

29698. MNXR159009_c
   Branching glycogen 4 units + H2O <-> alpha-maltotetraose  (cytosol)

29699. MNXR166596_c
   alpha-maltopentaose + beta-D-glucose <-> alpha-maltotetraose + beta-maltose  (cytosol)

29700. MNXR166599_c
   alpha-maltopentaose + H2O <-> alpha-maltotetraose + alpha-D-glucose  (cytosol)

29701. MNXR171353_c
   alpha-maltotetraose + O2 <-> H2O2 + D-maltotetraono-1,5-lactone  (cytosol)

29702. MNXR171362_c
   H(+) + D-maltotetraonate <-> D-maltotetraono-1,5-lactone + H2O  (cytosol)

29703. MNXR174369_c
   alpha-maltotetraose <-> H2O  (cytosol)

29704. MNXR178163_c
   alpha-maltotetraose + phosphate <-> alpha-D-glucose 1-phosphate + CPD-1790  (cytosol)

29705. MNXR145637_c
   alpha-maltohexaose + phosphate <-> alpha-maltopentaose + alpha-D-glucose 1-phosphate  (cytosol)

29706. MNXR145636_c
   alpha-maltohexaose + phosphate <-> alpha-maltopentaose + D-glucopyranose 1-phosphate  (cytosol)

29707. MNXR166597_c
   alpha-maltohexaose + beta-D-glucose <-> alpha-maltopentaose + beta-maltose  (cytosol)

29708. MNXR166600_c
   alpha-maltohexaose + H2O <-> alpha-maltopentaose + alpha-D-glucose  (cytosol)

29709. MNXR171354_c
   alpha-maltopentaose + O2 <-> H2O2 + D-maltopentaono-1,5-lactone  (cytosol)

29710. MNXR171363_c
   H(+) + D-maltopentaonate <-> D-maltopentaono-1,5-lactone + H2O  (cytosol)

29711. MNXR175299_c
   alpha-maltopentaose <-> H2O  (cytosol)

29712. MNXR185422_c
   alpha-maltopentaose + D-glucose <-> alpha-maltotetraose + D-maltose  (cytosol)

29713. MNXR183627_c
   alpha-maltotriose + D-maltose <-> alpha-maltotetraose + D-glucose  (cytosol)

29714. MNXR188421_c
   alpha-maltotriose + D-glucose <-> alpha-maltotetraose + H2O  (cytosol)

29715. MNXR188423_c
   alpha-maltopentaose + H2O <-> alpha-maltotetraose + D-glucose  (cytosol)

29716. MNXR192508_c
   alpha-maltotriose + beta-maltose <-> alpha-maltotetraose + beta-D-glucose  (cytosol)

29717. MNXR192509_c
   alpha-maltotriose + D-maltose <-> alpha-maltotetraose + beta-D-glucose  (cytosol)

29718. MNXR194896_c
   alpha-maltotetraose + MdxE <-> MdxE-ligand complex  (cytosol)

29719. MNXR194894_c
   D-maltose + MdxE <-> MdxE-ligand complex  (cytosol)

29720. MNXR194895_c
   alpha-maltotriose + MdxE <-> MdxE-ligand complex  (cytosol)

29721. MNXR194897_c
   maltopentaose + MdxE <-> MdxE-ligand complex  (cytosol)

29722. MNXR194898_c
   MdxE-ligand complex <-> MdxE + maltohexaose  (cytosol)

29723. MNXR194899_c
   maltoheptaose + MdxE <-> MdxE-ligand complex  (cytosol)

29724. MNXR145638_c
   maltopentaose + D-glucopyranose 1-phosphate <-> maltohexaose + phosphate  (cytosol)

29725. MNXR145641_c
   maltoheptaose + phosphate <-> D-glucopyranose 1-phosphate + maltohexaose  (cytosol)

29726. MNXR130383_c
   2 H(+) + CMP + D-glucopyranose 1-phosphate <-> CDP-alpha-D-glucose + H2O  (cytosol)

29727. MNXR122836_c
   CDP-N-methyl-L-glucosamine <-> CDP-alpha-D-glucose  (cytosol)

29728. MNXR153162_c
   CDP-4-dehydro-6-deoxy-alpha-D-glucose + H2O <-> CDP-alpha-D-glucose  (cytosol)

29729. MNXR153674_c
   H(+) + CTP + alpha-D-glucose 1-phosphate <-> diphosphate + CDP-alpha-D-glucose  (cytosol)

29730. MNXR153675_c
   H(+) + CTP + D-glucopyranose 1-phosphate <-> diphosphate + CDP-alpha-D-glucose  (cytosol)

29731. MNXR170158_c
   H(+) + CDP + alpha,alpha-trehalose 6-phosphate <-> D-glucose 6-phosphate + CDP-alpha-D-glucose  (cytosol)

29732. MNXR132992_c
   D-glucose 6-phosphate + p-Nitrothiophenolate <-> p-Nitrophenyl beta-D-thioglucoside 6-phosphate + H2O  (cytosol)

29733. MNXR135456_c
   D-glucose 6-phosphate + beta-D-glucose 1-phosphate <-> phosphate  (cytosol)

29734. MNXR136456_c
   D-glucose 6-phosphate + hydroquinone <-> arbitin-6-phoshate + H2O  (cytosol)

29735. MNXR137269_c
   beta-D-glucose + ATP <-> H(+) + D-glucose 6-phosphate + ADP  (cytosol)

29736. MNXR145962_c
   D-glucose 6-phosphate <-> alpha-D-glucose 1-phosphate  (cytosol)

29737. MNXR145642_c
   maltoheptaose + phosphate <-> alpha-D-glucose 1-phosphate + maltohexaose  (cytosol)

29738. MNXR145963_c
   alpha-D-glucose 6-phosphate <-> alpha-D-glucose 1-phosphate  (cytosol)

29739. MNXR147106_c
   alpha-D-glucose 1-phosphate + D-glucose <-> Laminaribiose + phosphate  (cytosol)

29740. MNXR147108_c
   H(+) + GTP + alpha-D-glucose 1-phosphate <-> diphosphate + GDP-alpha-D-glucose  (cytosol)

29741. MNXR132170_c
   H(+) + GDP + beta-D-glucose <-> GDP-alpha-D-glucose + H2O  (cytosol)

29742. MNXR132209_c
   H(+) + GDP + sucrose <-> keto-D-fructose + GDP-alpha-D-glucose  (cytosol)

29743. MNXR130025_c
   keto-D-fructose + an alternan <-> sucrose + Amylose  (cytosol)

29744. MNXR138826_c
   sucrose + H2O <-> beta-D-glucose + Beta-D-fructose  (cytosol)

29745. MNXR131254_c
   beta-D-glucose + Daidzein-7-malonide <-> Daidzein 7-malonyl-beta-D-glucopyranoside + H2O  (cytosol)

29746. MNXR131256_c
   luteolin-4'-O-beta-D-glucopyranoside + H2O <-> H(+) + luteolin + beta-D-glucose  (cytosol)

29747. MNXR134669_c
   H(+) + luteolin + O2 + NADPH <-> NADP(+) + quercetin + H2O  (cytosol)

29748. MNXR133473_c
   2-Deoxy-D-ribitol + NADP(+) <-> H(+) + 2-deoxy-alpha-D-ribopyranose + NADPH  (cytosol)

29749. MNXR126494_c
   H(+) + ATP + 2-deoxy-alpha-D-ribopyranose <-> ADP + 2-deoxy-D-ribose 5-phosphate  (cytosol)

29750. MNXR133161_c
   3,5-Dideoxy-D-manno-octulosonate 8-phosphate + phosphate <-> phosphoenolpyruvate + 2-deoxy-D-ribose 5-phosphate + H2O  (cytosol)

29751. MNXR153402_c
   2 H(+) + D-glyceraldehyde 3-phosphate + acetaldehyde <-> 2-deoxy-D-ribose 5-phosphate  (cytosol)

29752. MNXR172207_c
   2 H(+) + 2-deoxy-alpha-D-ribopyranose + phosphate <-> 2-deoxy-D-ribose 5-phosphate + H2O  (cytosol)

29753. MNXR172732_c
   3 H(+) + 2-deoxy-D-ribose 1,5-bisphosphate + (2R)-3-phosphoglycerate <-> Glyceric acid 1,3-biphosphate + 2-deoxy-D-ribose 5-phosphate  (cytosol)

29754. MNXR144445_c
   Glyceric acid 1,3-biphosphate + ddCDP <-> 3 H(+) + ddCTP + (2R)-3-phosphoglycerate  (cytosol)

29755. MNXR132482_c
   3-APADP+ + D-glyceraldehyde 3-phosphate + H2O <-> APADPH + (2R)-3-phosphoglycerate  (cytosol)

29756. MNXR132484_c
   beta-Nicotinamide adenine dinucleotide-2', 3'-cyclic monophosphate + D-glyceraldehyde 3-phosphate + H2O <-> Reduced beta-nicotinamide adenine dinucleotide-2', 3'-cyclic monophosphate + (2R)-3-phosphoglycerate  (cytosol)

29757. MNXR133741_c
   (2R)-3-phospho-glyceroyl phosphate + SL-ADP <-> SL-ATP + (2R)-3-phosphoglycerate  (cytosol)

29758. MNXR133740_c
   SL-ADP + phosphate <-> SL-ATP + H2O  (cytosol)

29759. MNXR133938_c
   Glycerate 1-(gamma-S),3-bisphosphate + ADP <-> (2R)-3-phosphoglycerate + adenosine 5'-[gamma-thio]triphosphate  (cytosol)

29760. MNXR135150_c
   (2R)-3-phospho-glyceroyl phosphate <-> (2R)-3-phosphoglycerate  (cytosol)

29761. MNXR144447_c
   Glyceric acid 1,3-biphosphate + dADP <-> 4 H(+) + dATP + (2R)-3-phosphoglycerate  (cytosol)

29762. MNXR134168_c
   carbamoyl phosphate + dADP <-> dATP + carbamate  (cytosol)

29763. MNXR135044_c
   diphosphate <-> dATP  (cytosol)

29764. MNXR135994_c
   dATP + flavodoxin (oxidized) + H2O <-> ATP + Flavodoxin reduced  (cytosol)

29765. MNXR135822_c
   NADP(+) + Flavodoxin reduced <-> flavodoxin (oxidized) + NADPH  (cytosol)

29766. MNXR179245_c
   acetyl-CoA + CO2 + Flavodoxin reduced <-> pyruvate + flavodoxin (oxidized) + CoA  (cytosol)

29767. MNXR143500_c
   CO2 + acetate + Ubiquinol <-> pyruvate + a ubiquinone + H2O  (cytosol)

29768. MNXR144766_c
   CO2 + ubiquinol-2 + acetate <-> pyruvate + ubiquinone-2 + H2O  (cytosol)